One subsystem of Mycobacterium_fortuitum_subsp_fortuitum_DSM_46621 (opencobra/cobratoolbox), a genome-scale metabolic model of Mycolicibacterium fortuitum: 23 reactions and 22 genes.

reaction | equation | compartment | EC | gene rule | PMID
Hydroxybenzoate octaprenyltransferase | 4-hydroxybenzoate + all-trans-Octaprenyl diphosphate => 3-Octaprenyl-4-hydroxybenzoate + Diphosphate | cytosol | 2.5.1.39 | unknown gene | -
Octaprenyl-hydroxybenzoate decarboxylase | 3-Octaprenyl-4-hydroxybenzoate + H+ => 2-Octaprenylphenol + CO2 | cytosol | 4.1.1.98 | 1214102.3.peg.3222 | -
R04987 | 2-Octaprenylphenol + H+ + NADPH + O2 => 2-Octaprenyl-6-hydroxyphenol + H2O + NADP+ | cytosol | - | g.25575.CDS.3688 or g.25575.CDS.1858 or g.25575.CDS.1137 | -
2-octaprenyl-6-hydroxyphenol methylase | 2-Octaprenyl-6-hydroxyphenol + S-Adenosyl-L-methionine => 2-Octaprenyl-6-methoxyphenol + S-Adenosyl-L-homocysteine + H+ | cytosol | 2.1.1.222 | unknown gene | -
2-octaprenyl-6-methoxyphenol hydroxylase (anaerobic) | 2-Octaprenyl-6-methoxyphenol + 2 ATP + 3 H2O + NAD+ => 2-Octaprenyl-6-methoxy-1,4-benzoquinol + 2 ADP + 3 H+ + NADH + 2 phosphate | cytosol | - | - | -
2-Octaprenyl-6-methoxy-benzoquinol methylase | 2-Octaprenyl-6-methoxy-1,4-benzoquinol + S-Adenosyl-L-methionine => 2-Octaprenyl-3-methyl-6-methoxy- 1,4-benzoquinol + S-Adenosyl-L-homocysteine + H+ | cytosol | 2.1.1.201 | 1214102.3.peg.3980 | -
2-Octaprenyl-3-methyl-6-methoxy-1,4-benzoquinol hydroxylase (anaerobic) | 2-Octaprenyl-3-methyl-6-methoxy- 1,4-benzoquinol + 2 ATP + 3 H2O + NAD+ => 2-Octaprenyl-3-methyl-5-hydroxy-6-methoxy-1,4-benzoquinol + 2 ADP + 3 H+ + NADH + 2 phosphate | cytosol | - | - | -
3-Dimethylubiquinonol 3-methyltransferase | 2-Octaprenyl-3-methyl-5-hydroxy-6-methoxy-1,4-benzoquinol + S-Adenosyl-L-methionine => S-Adenosyl-L-homocysteine + H+ + Ubiquinol-8 | cytosol | 2.1.1.64 | - | -
S-adenosylmethione:2-demthylmenaquinone methyltransferase (menaquinone 8) | 2-Demethylmenaquinone 8 + S-Adenosyl-L-methionine <=> S-Adenosyl-L-homocysteine + H+ + Menaquinone 8 | cytosol | - | g.25575.CDS.3468 | -
2-heptaprenyl-1,4-naphthoquinone methyltransferase (EC 2.1.1.163) | S-Adenosyl-L-methionine + Demethylphylloquinone <=> S-Adenosyl-L-homocysteine + H+ + phylloquinone | cytosol | - | g.25575.CDS.3468 or g.25575.CDS.3468 | -
2-Octaprenylphenol hydroxylase | 2-Octaprenylphenol + 0.5 O2 => 2-Octaprenyl-6-hydroxyphenol | cytosol | - | (1214102.3.peg.1172 and 1214102.3.peg.1173) or 1214102.3.peg.3688 | -
2-Octaprenylphenol hydroxylase (anaerobic) | 2-Octaprenylphenol + 2 ATP + 3 H2O + NAD+ => 2-Octaprenyl-6-hydroxyphenol + 2 ADP + 3 H+ + NADH + 2 phosphate | cytosol | - | - | -
isochorismate synthase | chorismate <=> Isochorismate | cytosol | 5.4.4.2 | 1214102.3.peg.2992 | -
2-succinyl-5-enolpyruvyl-6-hydroxy-3-cyclohexene-1-carboxylic-acid synthase | 2-Oxoglutarate + H+ + Isochorismate => 2-Succinyl-5-enolpyruvyl-6-hydroxy-3-cyclohexene-1-carboxylate + CO2 | cytosol | - | 1214102.3.peg.2112 | -
2-succinyl-6-hydroxy-2,4-cyclohexadiene-1-carboxylate synthase | 2-Succinyl-5-enolpyruvyl-6-hydroxy-3-cyclohexene-1-carboxylate => 2-Succinyl-6-hydroxy-2,4-cyclohexadiene-1-carboxylate + pyruvate | cytosol | 4.2.99.20 | 1214102.3.peg.116 or 1214102.3.peg.2113 | -
O-succinylbenzoate-CoA synthase | 2-Succinyl-6-hydroxy-2,4-cyclohexadiene-1-carboxylate => H2O + o-Succinylbenzoate | cytosol | 4.2.1.113 | 1214102.3.peg.2116 or 1214102.3.peg.5964 | -
o-succinylbenzoate-CoA ligase | ATP + CoA + o-Succinylbenzoate => AMP + Diphosphate + O-Succinylbenzoyl-CoA | cytosol | 6.2.1.26 | 1214102.3.peg.5461 | -
1,4-dihydroxy-2-naphthoyl-CoA synthase | H+ + O-Succinylbenzoyl-CoA => 1,4-Dihydroxy-2-naphthoyl-CoA + H2O | cytosol | - | 1214102.3.peg.2127 | -
naphthoate synthase | O-Succinylbenzoyl-CoA => CoA + 1,4-Dihydroxy-2-naphthoate | cytosol | 4.1.3.36 | g.25575.CDS.2922 or (g.25575.CDS.5181 or g.25575.CDS.5355) | -
1,4-dihydroxy-2-naphthoate octaprenyltransferase (EC 2.5.1.74) | 1,4-Dihydroxy-2-naphthoate + Phytyl diphosphate <=> CO2 + Demethylphylloquinone + H+ + Diphosphate | cytosol | - | g.25575.CDS.1128 | -
1,4-dihydroxy-2-naphthoate octaprenyltransferase | 1,4-Dihydroxy-2-naphthoate + all-trans-Octaprenyl diphosphate => 2-Demethylmenaquinone 8 + CO2 + H+ + Diphosphate | cytosol | - | 1214102.3.peg.1723 | -
1,4-dihydroxy-2-naphthoate octaprenyltransferase | 1,4-Dihydroxy-2-naphthoate + H+ + all-trans-Octaprenyl diphosphate => 2-Demethylmenaquinol 8 + CO2 + Diphosphate | cytosol | 2.5.1.74 | g.25575.CDS.1128 | -
S-adenosylmethione:2-demthylmenaquinole methyltransferase (menaquinone 8) | 2-Demethylmenaquinol 8 + S-Adenosyl-L-methionine => S-Adenosyl-L-homocysteine + H+ + Menaquinol 8 | cytosol | 2.1.1.163 | 1214102.3.peg.3980 | -

Genes: 1214102.3.peg.3980, g.25575.CDS.3468, g.25575.CDS.1128, 1214102.3.peg.1723, 1214102.3.peg.2127, 1214102.3.peg.2992, g.25575.CDS.3688, g.25575.CDS.1858, g.25575.CDS.1137, g.25575.CDS.2922, g.25575.CDS.5181, g.25575.CDS.5355, 1214102.3.peg.3222, 1214102.3.peg.1172, 1214102.3.peg.1173, 1214102.3.peg.3688, 1214102.3.peg.2112, 1214102.3.peg.116, 1214102.3.peg.2113, 1214102.3.peg.5461, 1214102.3.peg.2116, 1214102.3.peg.5964

Subsystem: Ubiquinone and other terpenoid-quinone biosynthesis